Ubiquinone biosynthesis in Acinetobacter baumannii strain 470.1579
Subsystem of iCN718 strain model 470.1579, a genome-scale metabolic model of Acinetobacter baumannii strain 470.1579. It holds 16 reactions and 8 genes.

reaction | equation | compartment | EC | gene rule | PMID
Isochorismate synthase | Chorismate <=> Isochorismate | cytosol | 5.4.4.2 | ABAYE1104 | -
2 succinyl 6 hydroxy 2 4 cyclohexadiene 1 carboxylate synthase | 2-Oxoglutarate + H+ + Isochorismate => 2-Succinyl-6-hydroxy-2,4-cyclohexadiene-1-carboxylate + CO2 + Pyruvate | cytosol | 2.2.1.9, 2.5.1.64, 4.1.1.71 | - | -
O-succinylbenzoate-CoA synthase | 2-Succinyl-6-hydroxy-2,4-cyclohexadiene-1-carboxylate => H2O + O-Succinylbenzoate | cytosol | 4.2.1.113 | - | -
O-succinylbenzoate-CoA ligase | ATP C10H12N5O13P3 + CoA + O-Succinylbenzoate => AMP C10H12N5O7P + Diphosphate + O-Succinylbenzoyl-CoA | cytosol | 6.2.1.26 | - | -
Naphthoate synthase | O-Succinylbenzoyl-CoA => CoA + 1,4-Dihydroxy-2-naphthoate | cytosol | 4.1.3.36 | - | -
1,4-dihydroxy-2-naphthoate octaprenyltransferase | 1,4-Dihydroxy-2-naphthoate + All-trans-Octaprenyl diphosphate => 2-Demethylmenaquinone 8 + CO2 + H+ + Diphosphate | cytosol | - | ABAYE1128 | -
S-adenosylmethione:2-demthylmenaquinone methyltransferase (menaquinone 8) | 2-Demethylmenaquinone 8 + S-Adenosyl-L-methionine + H+ => S-Adenosyl-L-homocysteine + Menaquinol 8 | cytosol | - | ABAYE3424 | -
2-octaprenyl-6-hydroxyphenol methylase | 2-Octaprenyl-6-hydroxyphenol + S-Adenosyl-L-methionine <=> 2-Octaprenyl-6-methoxyphenol + S-Adenosyl-L-homocysteine + H+ | cytosol | 2.1.1.222 | ABAYE3834 | -
2-octaprenyl-6-methoxyphenol hydroxylase | 2-Octaprenyl-6-methoxyphenol + 0.5 O2 => 2-Octaprenyl-6-methoxy-1,4-benzoquinol | cytosol | - | ABAYE2678 | -
2-Octaprenyl-6-methoxy-benzoquinol methylase | 2-Octaprenyl-6-methoxy-1,4-benzoquinol + S-Adenosyl-L-methionine => 2-Octaprenyl-3-methyl-6-methoxy- 1,4-benzoquinol + S-Adenosyl-L-homocysteine + H+ | cytosol | 2.1.1.201 | ABAYE3424 | -
2-Octaprenyl-3-methyl-6-methoxy-1,4-benzoquinol hydroxylase (anaerobic) | 2-Octaprenyl-3-methyl-6-methoxy- 1,4-benzoquinol + 2 ATP C10H12N5O13P3 + 3 H2O + NAD+ <=> 2-Octaprenyl-3-methyl-5-hydroxy-6-methoxy-1,4-benzoquinol + 2 ADP C10H12N5O10P2 + 3 H+ + NADH + 2 Phosphate | cytosol | - | ABAYE1427 | -
3-Dimethylubiquinonol 3-methyltransferase | 2-Octaprenyl-3-methyl-5-hydroxy-6-methoxy-1,4-benzoquinol + S-Adenosyl-L-methionine => S-Adenosyl-L-homocysteine + H+ + Ubiquinol-8 | cytosol | 2.1.1.64 | ABAYE3834 | -
Chorismate pyruvate lyase | Chorismate <=> 4-Hydroxybenzoate + Pyruvate | cytosol | 4.1.3.40 | ABAYE1127 | -
Hydroxybenzoate octaprenyltransferase | 4-Hydroxybenzoate + All-trans-Octaprenyl diphosphate => 3-Octaprenyl-4-hydroxybenzoate + Diphosphate | cytosol | 2.5.1.39 | ABAYE1128 | -
2-Octaprenylphenol hydroxylase | 2-Octaprenylphenol + 0.5 O2 => 2-Octaprenyl-6-hydroxyphenol | cytosol | - | ABAYE3426 | -
URFGTT | 2-Octaprenyl-6-methoxy-1,4-benzoquinone + S-Adenosyl-L-methionine => 2-Octaprenyl-3-methyl-6-methoxy-1,4-benzoquinone + S-Adenosyl-L-homocysteine + H+ | cytosol | 2.1.1.163, 2.1.1.201 | ABAYE3424 | -